One subsystem of SRR9220458.asm1 (Gibbons-Lab/2021_microbiome_course_data), a genome-scale metabolic model of an organism or community that the file does not name: 16 reactions and 3 genes.
The model file names no subsystems; reactions are grouped by the subsystem or pathway that their identifiers have in BiGG, VMH, KEGG or MetaCyc, so a group may be only a fragment of its pathway.

reaction | equation | compartment | EC | gene rule | PMID
Fatty acid  CoA ligase  tetradecenoate | ATP + CoA + Tetradecenoate (n-C14:1) → AMP + Diphosphate + Tetradecenoyl-CoA (n-C14:1CoA) | cytosol | 6.2.1.3 | k141_226_38 | -
Fatty acid  CoA ligase  hexanoate | ATP + CoA + Hexanoate (n-C6:0) → AMP + Hexanoyl-CoA (n-C6:0CoA) + Diphosphate | cytosol | - | k141_226_38 | -
Malonyl-CoA Decarboxylase cytoplasmic | H+ + Malonyl CoA → Acetyl-CoA + CO2 | cytosol | 4.1.1.9 | k141_565_63 | -
Fatty acid synthase  n C80   lumped reaction | Acetyl-CoA + 8 H+ + 3 Malonyl CoA + 6 NADPH → 3 CO2 + 4 CoA + 2 H2O + 6 NADP+ + Octanoate (n-C8:0) | cytosol | 2.3.1.85 | k141_298_17 | -
Fatty acid synthase  n C100 | 3 H+ + Malonyl CoA + 2 NADPH + Octanoate (n-C8:0) → CO2 + CoA + Decanoate (n-C10:0) + H2O + 2 NADP+ | cytosol | 2.3.1.85 | k141_298_17 | -
Fatty acid synthase  n C120 | Decanoate (n-C10:0) + 3 H+ + Malonyl CoA + 2 NADPH → CO2 + CoA + Dodecanoate (n-C12:0) + H2O + 2 NADP+ | cytosol | 2.3.1.85 | k141_298_17 | -
Fatty acid synthase  n C140 | Dodecanoate (n-C12:0) + 3 H+ + Malonyl CoA + 2 NADPH → CO2 + CoA + H2O + 2 NADP+ + Tetradecanoate (n-C14:0) | cytosol | 2.3.1.85 | k141_298_17 | -
Fatty acid synthase  n C160 | 3 H+ + Malonyl CoA + 2 NADPH + Tetradecanoate (n-C14:0) → CO2 + CoA + H2O + Hexadecanoate (n-C16:0) + 2 NADP+ | cytosol | 2.3.1.85 | k141_298_17 | -
Fatty acid synthase  n C180 | 3 H+ + Hexadecanoate (n-C16:0) + Malonyl CoA + 2 NADPH → CO2 + CoA + H2O + 2 NADP+ + Octadecanoate (n-C18:0) | cytosol | 2.3.1.85 | k141_298_17 | -
Fatty acid oxidation (octadecanoate) | ATP + 9 CoA + 8 FAD + 8 H2O + 8 NAD+ + Octadecanoate (n-C18:0) → 9 Acetyl-CoA + AMP + 8 FADH2 + 8 H+ + 8 NADH + Diphosphate | cytosol | - | - | -
Fatty acid synthase  n C181 | 4 H+ + Hexadecanoate (n-C16:0) + Malonyl CoA + 3 NADPH + O2 → CO2 + CoA + 3 H2O + 3 NADP+ + Octadecenoate (n-C18:1) | cytosol | - | k141_298_17 | -
Fatty acid synthase  n C161 | 4 H+ + Malonyl CoA + 3 NADPH + O2 + Tetradecanoate (n-C14:0) → CO2 + CoA + 3 H2O + Hexadecenoate (n-C16:1) + 3 NADP+ | cytosol | - | k141_298_17 | -
FAO11 | ATP + 8 CoA + 6 FAD + 7 H2O + Hexadecenoate (n-C16:1) + 7 NAD+ → 8 Acetyl-CoA + AMP + 6 FADH2 + 7 H+ + 7 NADH + Diphosphate | cytosol | - | - | -
Long-Chain-Fatty-Acid Coenzyme A Ligase | ATP + CoA + Dodecanoate (n-C12:0) → AMP + Dodecanoyl-CoA (n-C12:0CoA) + Diphosphate | cytosol | - | k141_226_38 | -
Fatty acid CoA thioesterase  pentanoate | H2O + Pentanoyl-CoA → CoA + H+ + Pentanoate | cytosol | - | - | -
Fatty acid  CoA ligase  pentanoate | ATP + CoA + Pentanoate → AMP + Diphosphate + Pentanoyl-CoA | cytosol | - | k141_226_38 | -

Subsystem: Fatty Acid Metabolism